One subsystem of Path2Models BMID000000140748, a genome-scale metabolic model of Burkholderia pseudomallei MSHR346: 2 reactions and 5 genes.
The model assigns no subsystems; reactions are grouped by the KEGG pathway of their KEGG reaction, so a group may be only a fragment of its pathway. Arrows are two-way because the pipeline did not curate directions.

- H2O + 2,3-didehydroadipoyl-CoA <-> 3-hydroxyadipyl-CoA in the intracellular. (3S)-3-hydroxyacyl-CoA hydro-lyase (EC 4.2.1.17), encoded by GBP346_A0347 or GBP346_A3718 or GBP346_A4262. KEGG R06942.
- H(+) + NADH(2-) + 3-oxoadipyl-CoA(5-) <-> 3-hydroxyadipyl-CoA + NAD(+) in the intracellular. (S)-3-hydroxyacyl-CoA:NAD+ oxidoreductase (EC 1.1.1.157, 1.1.1.35), encoded by GBP346_A4262 or MetaCyc_GHVQ_608_MONOMER or MetaCyc_GHVQ_1475_MONOMER. KEGG R06941.

Subsystem: Caprolactam degradation